Reactions with no subsystem in Saccharomyces cerevisiae S288C (part 100 of 120)
Subsystem of modelSCE_galactosidase (edkerk/pcSecYeastSpecies), a genome-scale metabolic model of Saccharomyces cerevisiae S288C. It holds 21264 reactions and 874 genes.

reaction | equation | compartment | EC | gene rule | PMID
r_YOL103W_peptide_translation | 2442 H2O + 1221 ATP + 1221 GTP + 45 Ala-tRNA(Ala) + 20 Arg-tRNA(Arg) + 24 Asn-tRNA(Asn) + 22 Asp-tRNA(Asp) + 10 Cys-tRNA(Cys) + 23 Gln-tRNA(Gln) + 25 Glu-tRNA(Glu) + 52 Gly-tRNA(Gly) + 10 His-tRNA(His) + 57 Ile-tRNA(Ile) + 52 Leu-tRNA(Leu) + 32 Lys-tRNA(Lys) + 16 Met-tRNA(Met) + 42 Phe-tRNA(Phe) + 20 Pro-tRNA(Pro) + 55 Ser-tRNA(Ser) + 43 Thr-tRNA(Thr) + 9 Trp-tRNA(Trp) + 15 Tyr-tRNA(Tyr) + 38 Val-tRNA(Val) → 2442 H+ + 2442 phosphate + 1221 ADP + 1221 GDP + 45 tRNA(Ala) + 20 tRNA(Arg) + 24 tRNA(Asn) + 22 tRNA(Asp) + 10 tRNA(Cys) + 23 tRNA(Gln) + 25 tRNA(Glu) + 52 tRNA(Gly) + 10 tRNA(His) + 57 tRNA(Ile) + 52 tRNA(Leu) + 32 tRNA(Lys) + 16 tRNA(Met) + 42 tRNA(Phe) + 20 tRNA(Pro) + 55 tRNA(Ser) + 43 tRNA(Thr) + 9 tRNA(Trp) + 15 tRNA(Tyr) + 38 tRNA(Val) + YOL103W_peptide | cytoplasm | - | - | -
r_YOL122C_peptide_translation | 2306 H2O + 1153 ATP + 1153 GTP + 50 Ala-tRNA(Ala) + 21 Arg-tRNA(Arg) + 25 Asn-tRNA(Asn) + 22 Asp-tRNA(Asp) + 15 Cys-tRNA(Cys) + 15 Gln-tRNA(Gln) + 30 Glu-tRNA(Glu) + 31 Gly-tRNA(Gly) + 11 His-tRNA(His) + 55 Ile-tRNA(Ile) + 55 Leu-tRNA(Leu) + 26 Lys-tRNA(Lys) + 16 Met-tRNA(Met) + 28 Phe-tRNA(Phe) + 19 Pro-tRNA(Pro) + 50 Ser-tRNA(Ser) + 29 Thr-tRNA(Thr) + 6 Trp-tRNA(Trp) + 18 Tyr-tRNA(Tyr) + 54 Val-tRNA(Val) → 2306 H+ + 2306 phosphate + 1153 ADP + 1153 GDP + 50 tRNA(Ala) + 21 tRNA(Arg) + 25 tRNA(Asn) + 22 tRNA(Asp) + 15 tRNA(Cys) + 15 tRNA(Gln) + 30 tRNA(Glu) + 31 tRNA(Gly) + 11 tRNA(His) + 55 tRNA(Ile) + 55 tRNA(Leu) + 26 tRNA(Lys) + 16 tRNA(Met) + 28 tRNA(Phe) + 19 tRNA(Pro) + 50 tRNA(Ser) + 29 tRNA(Thr) + 6 tRNA(Trp) + 18 tRNA(Tyr) + 54 tRNA(Val) + YOL122C_peptide | cytoplasm | - | - | -
r_YOL126C_peptide_translation | 1514 H2O + 757 ATP + 757 GTP + 24 Ala-tRNA(Ala) + 14 Arg-tRNA(Arg) + 24 Asn-tRNA(Asn) + 20 Asp-tRNA(Asp) + 5 Cys-tRNA(Cys) + 16 Gln-tRNA(Gln) + 14 Glu-tRNA(Glu) + 28 Gly-tRNA(Gly) + 11 His-tRNA(His) + 33 Ile-tRNA(Ile) + 38 Leu-tRNA(Leu) + 17 Lys-tRNA(Lys) + 10 Met-tRNA(Met) + 9 Phe-tRNA(Phe) + 20 Pro-tRNA(Pro) + 37 Ser-tRNA(Ser) + 14 Thr-tRNA(Thr) + 10 Tyr-tRNA(Tyr) + 34 Val-tRNA(Val) → 1514 H+ + 1514 phosphate + 757 ADP + 757 GDP + 24 tRNA(Ala) + 14 tRNA(Arg) + 24 tRNA(Asn) + 20 tRNA(Asp) + 5 tRNA(Cys) + 16 tRNA(Gln) + 14 tRNA(Glu) + 28 tRNA(Gly) + 11 tRNA(His) + 33 tRNA(Ile) + 38 tRNA(Leu) + 17 tRNA(Lys) + 10 tRNA(Met) + 9 tRNA(Phe) + 20 tRNA(Pro) + 37 tRNA(Ser) + 14 tRNA(Thr) + 10 tRNA(Tyr) + 34 tRNA(Val) + YOL126C_peptide | cytoplasm | - | - | -
r_YOL130W_peptide_translation | 3442 H2O + 1721 ATP + 1721 GTP + 56 Ala-tRNA(Ala) + 46 Arg-tRNA(Arg) + 47 Asn-tRNA(Asn) + 50 Asp-tRNA(Asp) + 11 Cys-tRNA(Cys) + 33 Gln-tRNA(Gln) + 56 Glu-tRNA(Glu) + 37 Gly-tRNA(Gly) + 25 His-tRNA(His) + 43 Ile-tRNA(Ile) + 60 Leu-tRNA(Leu) + 50 Lys-tRNA(Lys) + 23 Met-tRNA(Met) + 34 Phe-tRNA(Phe) + 46 Pro-tRNA(Pro) + 110 Ser-tRNA(Ser) + 53 Thr-tRNA(Thr) + 7 Trp-tRNA(Trp) + 24 Tyr-tRNA(Tyr) + 49 Val-tRNA(Val) → 3442 H+ + 3442 phosphate + 1721 ADP + 1721 GDP + 56 tRNA(Ala) + 46 tRNA(Arg) + 47 tRNA(Asn) + 50 tRNA(Asp) + 11 tRNA(Cys) + 33 tRNA(Gln) + 56 tRNA(Glu) + 37 tRNA(Gly) + 25 tRNA(His) + 43 tRNA(Ile) + 60 tRNA(Leu) + 50 tRNA(Lys) + 23 tRNA(Met) + 34 tRNA(Phe) + 46 tRNA(Pro) + 110 tRNA(Ser) + 53 tRNA(Thr) + 7 tRNA(Trp) + 24 tRNA(Tyr) + 49 tRNA(Val) + YOL130W_peptide | cytoplasm | - | - | -
r_YOL136C_peptide_translation | 1594 H2O + 797 ATP + 797 GTP + 13 Ala-tRNA(Ala) + 14 Arg-tRNA(Arg) + 36 Asn-tRNA(Asn) + 26 Asp-tRNA(Asp) + 8 Cys-tRNA(Cys) + 12 Gln-tRNA(Gln) + 23 Glu-tRNA(Glu) + 14 Gly-tRNA(Gly) + 12 His-tRNA(His) + 29 Ile-tRNA(Ile) + 36 Leu-tRNA(Leu) + 22 Lys-tRNA(Lys) + 5 Met-tRNA(Met) + 32 Phe-tRNA(Phe) + 13 Pro-tRNA(Pro) + 48 Ser-tRNA(Ser) + 24 Thr-tRNA(Thr) + 15 Tyr-tRNA(Tyr) + 16 Val-tRNA(Val) → 1594 H+ + 1594 phosphate + 797 ADP + 797 GDP + 13 tRNA(Ala) + 14 tRNA(Arg) + 36 tRNA(Asn) + 26 tRNA(Asp) + 8 tRNA(Cys) + 12 tRNA(Gln) + 23 tRNA(Glu) + 14 tRNA(Gly) + 12 tRNA(His) + 29 tRNA(Ile) + 36 tRNA(Leu) + 22 tRNA(Lys) + 5 tRNA(Met) + 32 tRNA(Phe) + 13 tRNA(Pro) + 48 tRNA(Ser) + 24 tRNA(Thr) + 15 tRNA(Tyr) + 16 tRNA(Val) + YOL136C_peptide | cytoplasm | - | - | -
r_YOL140W_peptide_translation | 1698 H2O + 849 ATP + 849 GTP + 36 Ala-tRNA(Ala) + 15 Arg-tRNA(Arg) + 20 Asn-tRNA(Asn) + 19 Asp-tRNA(Asp) + 6 Cys-tRNA(Cys) + 13 Gln-tRNA(Gln) + 33 Glu-tRNA(Glu) + 32 Gly-tRNA(Gly) + 12 His-tRNA(His) + 30 Ile-tRNA(Ile) + 37 Leu-tRNA(Leu) + 37 Lys-tRNA(Lys) + 7 Met-tRNA(Met) + 19 Phe-tRNA(Phe) + 15 Pro-tRNA(Pro) + 25 Ser-tRNA(Ser) + 26 Thr-tRNA(Thr) + 2 Trp-tRNA(Trp) + 12 Tyr-tRNA(Tyr) + 28 Val-tRNA(Val) → 1698 H+ + 1698 phosphate + 849 ADP + 849 GDP + 36 tRNA(Ala) + 15 tRNA(Arg) + 20 tRNA(Asn) + 19 tRNA(Asp) + 6 tRNA(Cys) + 13 tRNA(Gln) + 33 tRNA(Glu) + 32 tRNA(Gly) + 12 tRNA(His) + 30 tRNA(Ile) + 37 tRNA(Leu) + 37 tRNA(Lys) + 7 tRNA(Met) + 19 tRNA(Phe) + 15 tRNA(Pro) + 25 tRNA(Ser) + 26 tRNA(Thr) + 2 tRNA(Trp) + 12 tRNA(Tyr) + 28 tRNA(Val) + YOL140W_peptide | cytoplasm | - | - | -
r_YOL143C_peptide_translation | 682 H2O + 341 ATP + 341 GTP + 16 Ala-tRNA(Ala) + 7 Arg-tRNA(Arg) + 6 Asn-tRNA(Asn) + 9 Asp-tRNA(Asp) + Cys-tRNA(Cys) + 4 Gln-tRNA(Gln) + 12 Glu-tRNA(Glu) + 16 Gly-tRNA(Gly) + 6 His-tRNA(His) + 15 Ile-tRNA(Ile) + 12 Leu-tRNA(Leu) + 11 Lys-tRNA(Lys) + 9 Met-tRNA(Met) + 5 Phe-tRNA(Phe) + 6 Pro-tRNA(Pro) + 7 Ser-tRNA(Ser) + 7 Thr-tRNA(Thr) + 3 Trp-tRNA(Trp) + 3 Tyr-tRNA(Tyr) + 15 Val-tRNA(Val) → 682 H+ + 682 phosphate + 341 ADP + 341 GDP + 16 tRNA(Ala) + 7 tRNA(Arg) + 6 tRNA(Asn) + 9 tRNA(Asp) + tRNA(Cys) + 4 tRNA(Gln) + 12 tRNA(Glu) + 16 tRNA(Gly) + 6 tRNA(His) + 15 tRNA(Ile) + 12 tRNA(Leu) + 11 tRNA(Lys) + 9 tRNA(Met) + 5 tRNA(Phe) + 6 tRNA(Pro) + 7 tRNA(Ser) + 7 tRNA(Thr) + 3 tRNA(Trp) + 3 tRNA(Tyr) + 15 tRNA(Val) + YOL143C_peptide | cytoplasm | - | - | -
r_YOL151W_peptide_translation | 1374 H2O + 687 ATP + 687 GTP + 26 Ala-tRNA(Ala) + 10 Arg-tRNA(Arg) + 18 Asn-tRNA(Asn) + 25 Asp-tRNA(Asp) + 4 Cys-tRNA(Cys) + 9 Gln-tRNA(Gln) + 24 Glu-tRNA(Glu) + 19 Gly-tRNA(Gly) + 9 His-tRNA(His) + 19 Ile-tRNA(Ile) + 29 Leu-tRNA(Leu) + 32 Lys-tRNA(Lys) + 7 Met-tRNA(Met) + 22 Phe-tRNA(Phe) + 13 Pro-tRNA(Pro) + 25 Ser-tRNA(Ser) + 15 Thr-tRNA(Thr) + 3 Trp-tRNA(Trp) + 6 Tyr-tRNA(Tyr) + 28 Val-tRNA(Val) → 1374 H+ + 1374 phosphate + 687 ADP + 687 GDP + 26 tRNA(Ala) + 10 tRNA(Arg) + 18 tRNA(Asn) + 25 tRNA(Asp) + 4 tRNA(Cys) + 9 tRNA(Gln) + 24 tRNA(Glu) + 19 tRNA(Gly) + 9 tRNA(His) + 19 tRNA(Ile) + 29 tRNA(Leu) + 32 tRNA(Lys) + 7 tRNA(Met) + 22 tRNA(Phe) + 13 tRNA(Pro) + 25 tRNA(Ser) + 15 tRNA(Thr) + 3 tRNA(Trp) + 6 tRNA(Tyr) + 28 tRNA(Val) + YOL151W_peptide | cytoplasm | - | - | -
r_YOL152W_peptide_translation | 2486 H2O + 1243 ATP + 1243 GTP + 29 Ala-tRNA(Ala) + 30 Arg-tRNA(Arg) + 23 Asn-tRNA(Asn) + 25 Asp-tRNA(Asp) + 13 Cys-tRNA(Cys) + 18 Gln-tRNA(Gln) + 27 Glu-tRNA(Glu) + 38 Gly-tRNA(Gly) + 16 His-tRNA(His) + 56 Ile-tRNA(Ile) + 59 Leu-tRNA(Leu) + 33 Lys-tRNA(Lys) + 14 Met-tRNA(Met) + 40 Phe-tRNA(Phe) + 29 Pro-tRNA(Pro) + 54 Ser-tRNA(Ser) + 28 Thr-tRNA(Thr) + 11 Trp-tRNA(Trp) + 34 Tyr-tRNA(Tyr) + 44 Val-tRNA(Val) → 2486 H+ + 2486 phosphate + 1243 ADP + 1243 GDP + 29 tRNA(Ala) + 30 tRNA(Arg) + 23 tRNA(Asn) + 25 tRNA(Asp) + 13 tRNA(Cys) + 18 tRNA(Gln) + 27 tRNA(Glu) + 38 tRNA(Gly) + 16 tRNA(His) + 56 tRNA(Ile) + 59 tRNA(Leu) + 33 tRNA(Lys) + 14 tRNA(Met) + 40 tRNA(Phe) + 29 tRNA(Pro) + 54 tRNA(Ser) + 28 tRNA(Thr) + 11 tRNA(Trp) + 34 tRNA(Tyr) + 44 tRNA(Val) + YOL152W_peptide | cytoplasm | - | - | -
r_YOL156W_peptide_translation | 2274 H2O + 1137 ATP + 1137 GTP + 38 Ala-tRNA(Ala) + 20 Arg-tRNA(Arg) + 24 Asn-tRNA(Asn) + 19 Asp-tRNA(Asp) + 10 Cys-tRNA(Cys) + 15 Gln-tRNA(Gln) + 19 Glu-tRNA(Glu) + 54 Gly-tRNA(Gly) + 5 His-tRNA(His) + 46 Ile-tRNA(Ile) + 45 Leu-tRNA(Leu) + 25 Lys-tRNA(Lys) + 19 Met-tRNA(Met) + 42 Phe-tRNA(Phe) + 18 Pro-tRNA(Pro) + 47 Ser-tRNA(Ser) + 40 Thr-tRNA(Thr) + 13 Trp-tRNA(Trp) + 25 Tyr-tRNA(Tyr) + 44 Val-tRNA(Val) → 2274 H+ + 2274 phosphate + 1137 ADP + 1137 GDP + 38 tRNA(Ala) + 20 tRNA(Arg) + 24 tRNA(Asn) + 19 tRNA(Asp) + 10 tRNA(Cys) + 15 tRNA(Gln) + 19 tRNA(Glu) + 54 tRNA(Gly) + 5 tRNA(His) + 46 tRNA(Ile) + 45 tRNA(Leu) + 25 tRNA(Lys) + 19 tRNA(Met) + 42 tRNA(Phe) + 18 tRNA(Pro) + 47 tRNA(Ser) + 40 tRNA(Thr) + 13 tRNA(Trp) + 25 tRNA(Tyr) + 44 tRNA(Val) + YOL156W_peptide | cytoplasm | - | - | -
r_YOL157C_peptide_translation | 2362 H2O + 1181 ATP + 1181 GTP + 30 Ala-tRNA(Ala) + 29 Arg-tRNA(Arg) + 36 Asn-tRNA(Asn) + 42 Asp-tRNA(Asp) + 5 Cys-tRNA(Cys) + 12 Gln-tRNA(Gln) + 50 Glu-tRNA(Glu) + 33 Gly-tRNA(Gly) + 14 His-tRNA(His) + 34 Ile-tRNA(Ile) + 37 Leu-tRNA(Leu) + 44 Lys-tRNA(Lys) + 11 Met-tRNA(Met) + 36 Phe-tRNA(Phe) + 31 Pro-tRNA(Pro) + 50 Ser-tRNA(Ser) + 28 Thr-tRNA(Thr) + 20 Trp-tRNA(Trp) + 27 Tyr-tRNA(Tyr) + 21 Val-tRNA(Val) → 2362 H+ + 2362 phosphate + 1181 ADP + 1181 GDP + 30 tRNA(Ala) + 29 tRNA(Arg) + 36 tRNA(Asn) + 42 tRNA(Asp) + 5 tRNA(Cys) + 12 tRNA(Gln) + 50 tRNA(Glu) + 33 tRNA(Gly) + 14 tRNA(His) + 34 tRNA(Ile) + 37 tRNA(Leu) + 44 tRNA(Lys) + 11 tRNA(Met) + 36 tRNA(Phe) + 31 tRNA(Pro) + 50 tRNA(Ser) + 28 tRNA(Thr) + 20 tRNA(Trp) + 27 tRNA(Tyr) + 21 tRNA(Val) + YOL157C_peptide | cytoplasm | - | - | -
r_YOL165C_peptide_translation | 578 H2O + 289 ATP + 289 GTP + 14 Ala-tRNA(Ala) + 6 Arg-tRNA(Arg) + 9 Asn-tRNA(Asn) + 6 Asp-tRNA(Asp) + Cys-tRNA(Cys) + 3 Gln-tRNA(Gln) + 13 Glu-tRNA(Glu) + 11 Gly-tRNA(Gly) + 2 His-tRNA(His) + 11 Ile-tRNA(Ile) + 8 Leu-tRNA(Leu) + 12 Lys-tRNA(Lys) + 5 Met-tRNA(Met) + 7 Phe-tRNA(Phe) + 5 Pro-tRNA(Pro) + 9 Ser-tRNA(Ser) + 7 Thr-tRNA(Thr) + Trp-tRNA(Trp) + 3 Tyr-tRNA(Tyr) + 11 Val-tRNA(Val) → 578 H+ + 578 phosphate + 289 ADP + 289 GDP + 14 tRNA(Ala) + 6 tRNA(Arg) + 9 tRNA(Asn) + 6 tRNA(Asp) + tRNA(Cys) + 3 tRNA(Gln) + 13 tRNA(Glu) + 11 tRNA(Gly) + 2 tRNA(His) + 11 tRNA(Ile) + 8 tRNA(Leu) + 12 tRNA(Lys) + 5 tRNA(Met) + 7 tRNA(Phe) + 5 tRNA(Pro) + 9 tRNA(Ser) + 7 tRNA(Thr) + tRNA(Trp) + 3 tRNA(Tyr) + 11 tRNA(Val) + YOL165C_peptide | cytoplasm | - | - | -
r_YOR002W_peptide_translation | 2182 H2O + 1091 ATP + 1091 GTP + 35 Ala-tRNA(Ala) + 17 Arg-tRNA(Arg) + 20 Asn-tRNA(Asn) + 15 Asp-tRNA(Asp) + 9 Cys-tRNA(Cys) + 16 Gln-tRNA(Gln) + 11 Glu-tRNA(Glu) + 28 Gly-tRNA(Gly) + 12 His-tRNA(His) + 45 Ile-tRNA(Ile) + 73 Leu-tRNA(Leu) + 24 Lys-tRNA(Lys) + 14 Met-tRNA(Met) + 49 Phe-tRNA(Phe) + 34 Pro-tRNA(Pro) + 44 Ser-tRNA(Ser) + 22 Thr-tRNA(Thr) + 16 Trp-tRNA(Trp) + 35 Tyr-tRNA(Tyr) + 26 Val-tRNA(Val) → 2182 H+ + 2182 phosphate + 1091 ADP + 1091 GDP + 35 tRNA(Ala) + 17 tRNA(Arg) + 20 tRNA(Asn) + 15 tRNA(Asp) + 9 tRNA(Cys) + 16 tRNA(Gln) + 11 tRNA(Glu) + 28 tRNA(Gly) + 12 tRNA(His) + 45 tRNA(Ile) + 73 tRNA(Leu) + 24 tRNA(Lys) + 14 tRNA(Met) + 49 tRNA(Phe) + 34 tRNA(Pro) + 44 tRNA(Ser) + 22 tRNA(Thr) + 16 tRNA(Trp) + 35 tRNA(Tyr) + 26 tRNA(Val) + YOR002W_peptide | cytoplasm | - | - | -
r_YOR011W_peptide_translation | 5582 H2O + 2791 ATP + 2791 GTP + 89 Ala-tRNA(Ala) + 43 Arg-tRNA(Arg) + 70 Asn-tRNA(Asn) + 70 Asp-tRNA(Asp) + 26 Cys-tRNA(Cys) + 53 Gln-tRNA(Gln) + 59 Glu-tRNA(Glu) + 77 Gly-tRNA(Gly) + 26 His-tRNA(His) + 94 Ile-tRNA(Ile) + 145 Leu-tRNA(Leu) + 83 Lys-tRNA(Lys) + 28 Met-tRNA(Met) + 103 Phe-tRNA(Phe) + 48 Pro-tRNA(Pro) + 125 Ser-tRNA(Ser) + 86 Thr-tRNA(Thr) + 21 Trp-tRNA(Trp) + 67 Tyr-tRNA(Tyr) + 82 Val-tRNA(Val) → 5582 H+ + 5582 phosphate + 2791 ADP + 2791 GDP + 89 tRNA(Ala) + 43 tRNA(Arg) + 70 tRNA(Asn) + 70 tRNA(Asp) + 26 tRNA(Cys) + 53 tRNA(Gln) + 59 tRNA(Glu) + 77 tRNA(Gly) + 26 tRNA(His) + 94 tRNA(Ile) + 145 tRNA(Leu) + 83 tRNA(Lys) + 28 tRNA(Met) + 103 tRNA(Phe) + 48 tRNA(Pro) + 125 tRNA(Ser) + 86 tRNA(Thr) + 21 tRNA(Trp) + 67 tRNA(Tyr) + 82 tRNA(Val) + YOR011W_peptide | cytoplasm | - | - | -
r_YOR025W_peptide_translation | 1794 H2O + 897 ATP + 897 GTP + 15 Ala-tRNA(Ala) + 29 Arg-tRNA(Arg) + 22 Asn-tRNA(Asn) + 31 Asp-tRNA(Asp) + 12 Cys-tRNA(Cys) + 19 Gln-tRNA(Gln) + 21 Glu-tRNA(Glu) + 27 Gly-tRNA(Gly) + 9 His-tRNA(His) + 36 Ile-tRNA(Ile) + 49 Leu-tRNA(Leu) + 39 Lys-tRNA(Lys) + 7 Met-tRNA(Met) + 15 Phe-tRNA(Phe) + 20 Pro-tRNA(Pro) + 43 Ser-tRNA(Ser) + 26 Thr-tRNA(Thr) + 6 Trp-tRNA(Trp) + 7 Tyr-tRNA(Tyr) + 15 Val-tRNA(Val) → 1794 H+ + 1794 phosphate + 897 ADP + 897 GDP + 15 tRNA(Ala) + 29 tRNA(Arg) + 22 tRNA(Asn) + 31 tRNA(Asp) + 12 tRNA(Cys) + 19 tRNA(Gln) + 21 tRNA(Glu) + 27 tRNA(Gly) + 9 tRNA(His) + 36 tRNA(Ile) + 49 tRNA(Leu) + 39 tRNA(Lys) + 7 tRNA(Met) + 15 tRNA(Phe) + 20 tRNA(Pro) + 43 tRNA(Ser) + 26 tRNA(Thr) + 6 tRNA(Trp) + 7 tRNA(Tyr) + 15 tRNA(Val) + YOR025W_peptide | cytoplasm | - | - | -
r_YOR040W_peptide_translation | 1146 H2O + 573 ATP + 573 GTP + 13 Ala-tRNA(Ala) + 16 Arg-tRNA(Arg) + 16 Asn-tRNA(Asn) + 17 Asp-tRNA(Asp) + 8 Cys-tRNA(Cys) + 10 Gln-tRNA(Gln) + 17 Glu-tRNA(Glu) + 23 Gly-tRNA(Gly) + 10 His-tRNA(His) + 19 Ile-tRNA(Ile) + 25 Leu-tRNA(Leu) + 18 Lys-tRNA(Lys) + 10 Met-tRNA(Met) + 9 Phe-tRNA(Phe) + 10 Pro-tRNA(Pro) + 17 Ser-tRNA(Ser) + 18 Thr-tRNA(Thr) + 3 Trp-tRNA(Trp) + 13 Tyr-tRNA(Tyr) + 14 Val-tRNA(Val) → 1146 H+ + 1146 phosphate + 573 ADP + 573 GDP + 13 tRNA(Ala) + 16 tRNA(Arg) + 16 tRNA(Asn) + 17 tRNA(Asp) + 8 tRNA(Cys) + 10 tRNA(Gln) + 17 tRNA(Glu) + 23 tRNA(Gly) + 10 tRNA(His) + 19 tRNA(Ile) + 25 tRNA(Leu) + 18 tRNA(Lys) + 10 tRNA(Met) + 9 tRNA(Phe) + 10 tRNA(Pro) + 17 tRNA(Ser) + 18 tRNA(Thr) + 3 tRNA(Trp) + 13 tRNA(Tyr) + 14 tRNA(Val) + YOR040W_peptide | cytoplasm | - | - | -
r_YOR054C_peptide_translation | 2702 H2O + 1351 ATP + 1351 GTP + 35 Ala-tRNA(Ala) + 24 Arg-tRNA(Arg) + 48 Asn-tRNA(Asn) + 85 Asp-tRNA(Asp) + 2 Cys-tRNA(Cys) + 20 Gln-tRNA(Gln) + 42 Glu-tRNA(Glu) + 42 Gly-tRNA(Gly) + 11 His-tRNA(His) + 34 Ile-tRNA(Ile) + 40 Leu-tRNA(Leu) + 49 Lys-tRNA(Lys) + 18 Met-tRNA(Met) + 19 Phe-tRNA(Phe) + 35 Pro-tRNA(Pro) + 77 Ser-tRNA(Ser) + 47 Thr-tRNA(Thr) + 6 Trp-tRNA(Trp) + 5 Tyr-tRNA(Tyr) + 36 Val-tRNA(Val) → 2702 H+ + 2702 phosphate + 1351 ADP + 1351 GDP + 35 tRNA(Ala) + 24 tRNA(Arg) + 48 tRNA(Asn) + 85 tRNA(Asp) + 2 tRNA(Cys) + 20 tRNA(Gln) + 42 tRNA(Glu) + 42 tRNA(Gly) + 11 tRNA(His) + 34 tRNA(Ile) + 40 tRNA(Leu) + 49 tRNA(Lys) + 18 tRNA(Met) + 19 tRNA(Phe) + 35 tRNA(Pro) + 77 tRNA(Ser) + 47 tRNA(Thr) + 6 tRNA(Trp) + 5 tRNA(Tyr) + 36 tRNA(Val) + YOR054C_peptide | cytoplasm | - | - | -
r_YOR065W_peptide_translation | 1242 H2O + 621 ATP + 621 GTP + 36 Ala-tRNA(Ala) + 16 Arg-tRNA(Arg) + 11 Asn-tRNA(Asn) + 15 Asp-tRNA(Asp) + 4 Cys-tRNA(Cys) + 7 Gln-tRNA(Gln) + 18 Glu-tRNA(Glu) + 22 Gly-tRNA(Gly) + 8 His-tRNA(His) + 10 Ile-tRNA(Ile) + 25 Leu-tRNA(Leu) + 19 Lys-tRNA(Lys) + 7 Met-tRNA(Met) + 12 Phe-tRNA(Phe) + 22 Pro-tRNA(Pro) + 22 Ser-tRNA(Ser) + 20 Thr-tRNA(Thr) + 6 Trp-tRNA(Trp) + 14 Tyr-tRNA(Tyr) + 16 Val-tRNA(Val) → 1242 H+ + 1242 phosphate + 621 ADP + 621 GDP + 36 tRNA(Ala) + 16 tRNA(Arg) + 11 tRNA(Asn) + 15 tRNA(Asp) + 4 tRNA(Cys) + 7 tRNA(Gln) + 18 tRNA(Glu) + 22 tRNA(Gly) + 8 tRNA(His) + 10 tRNA(Ile) + 25 tRNA(Leu) + 19 tRNA(Lys) + 7 tRNA(Met) + 12 tRNA(Phe) + 22 tRNA(Pro) + 22 tRNA(Ser) + 20 tRNA(Thr) + 6 tRNA(Trp) + 14 tRNA(Tyr) + 16 tRNA(Val) + YOR065W_peptide | cytoplasm | - | - | -
r_YOR067C_peptide_translation | 2314 H2O + 1157 ATP + 1157 GTP + 32 Ala-tRNA(Ala) + 21 Arg-tRNA(Arg) + 19 Asn-tRNA(Asn) + 19 Asp-tRNA(Asp) + 8 Cys-tRNA(Cys) + 17 Gln-tRNA(Gln) + 16 Glu-tRNA(Glu) + 21 Gly-tRNA(Gly) + 10 His-tRNA(His) + 48 Ile-tRNA(Ile) + 81 Leu-tRNA(Leu) + 38 Lys-tRNA(Lys) + 9 Met-tRNA(Met) + 60 Phe-tRNA(Phe) + 26 Pro-tRNA(Pro) + 37 Ser-tRNA(Ser) + 31 Thr-tRNA(Thr) + 15 Trp-tRNA(Trp) + 29 Tyr-tRNA(Tyr) + 41 Val-tRNA(Val) → 2314 H+ + 2314 phosphate + 1157 ADP + 1157 GDP + 32 tRNA(Ala) + 21 tRNA(Arg) + 19 tRNA(Asn) + 19 tRNA(Asp) + 8 tRNA(Cys) + 17 tRNA(Gln) + 16 tRNA(Glu) + 21 tRNA(Gly) + 10 tRNA(His) + 48 tRNA(Ile) + 81 tRNA(Leu) + 38 tRNA(Lys) + 9 tRNA(Met) + 60 tRNA(Phe) + 26 tRNA(Pro) + 37 tRNA(Ser) + 31 tRNA(Thr) + 15 tRNA(Trp) + 29 tRNA(Tyr) + 41 tRNA(Val) + YOR067C_peptide | cytoplasm | - | - | -
r_YOR071C_peptide_translation | 2398 H2O + 1199 ATP + 1199 GTP + 41 Ala-tRNA(Ala) + 15 Arg-tRNA(Arg) + 29 Asn-tRNA(Asn) + 19 Asp-tRNA(Asp) + 15 Cys-tRNA(Cys) + 11 Gln-tRNA(Gln) + 19 Glu-tRNA(Glu) + 45 Gly-tRNA(Gly) + 11 His-tRNA(His) + 46 Ile-tRNA(Ile) + 45 Leu-tRNA(Leu) + 25 Lys-tRNA(Lys) + 22 Met-tRNA(Met) + 46 Phe-tRNA(Phe) + 21 Pro-tRNA(Pro) + 61 Ser-tRNA(Ser) + 40 Thr-tRNA(Thr) + 20 Trp-tRNA(Trp) + 32 Tyr-tRNA(Tyr) + 36 Val-tRNA(Val) → 2398 H+ + 2398 phosphate + 1199 ADP + 1199 GDP + 41 tRNA(Ala) + 15 tRNA(Arg) + 29 tRNA(Asn) + 19 tRNA(Asp) + 15 tRNA(Cys) + 11 tRNA(Gln) + 19 tRNA(Glu) + 45 tRNA(Gly) + 11 tRNA(His) + 46 tRNA(Ile) + 45 tRNA(Leu) + 25 tRNA(Lys) + 22 tRNA(Met) + 46 tRNA(Phe) + 21 tRNA(Pro) + 61 tRNA(Ser) + 40 tRNA(Thr) + 20 tRNA(Trp) + 32 tRNA(Tyr) + 36 tRNA(Val) + YOR071C_peptide | cytoplasm | - | - | -
r_YOR074C_peptide_translation | 1222 H2O + 611 ATP + 611 GTP + 12 Ala-tRNA(Ala) + 18 Arg-tRNA(Arg) + 8 Asn-tRNA(Asn) + 30 Asp-tRNA(Asp) + 5 Cys-tRNA(Cys) + 11 Gln-tRNA(Gln) + 15 Glu-tRNA(Glu) + 23 Gly-tRNA(Gly) + 7 His-tRNA(His) + 19 Ile-tRNA(Ile) + 29 Leu-tRNA(Leu) + 26 Lys-tRNA(Lys) + 11 Met-tRNA(Met) + 18 Phe-tRNA(Phe) + 18 Pro-tRNA(Pro) + 12 Ser-tRNA(Ser) + 16 Thr-tRNA(Thr) + 4 Trp-tRNA(Trp) + 11 Tyr-tRNA(Tyr) + 12 Val-tRNA(Val) → 1222 H+ + 1222 phosphate + 611 ADP + 611 GDP + 12 tRNA(Ala) + 18 tRNA(Arg) + 8 tRNA(Asn) + 30 tRNA(Asp) + 5 tRNA(Cys) + 11 tRNA(Gln) + 15 tRNA(Glu) + 23 tRNA(Gly) + 7 tRNA(His) + 19 tRNA(Ile) + 29 tRNA(Leu) + 26 tRNA(Lys) + 11 tRNA(Met) + 18 tRNA(Phe) + 18 tRNA(Pro) + 12 tRNA(Ser) + 16 tRNA(Thr) + 4 tRNA(Trp) + 11 tRNA(Tyr) + 12 tRNA(Val) + YOR074C_peptide | cytoplasm | - | - | -
r_YOR081C_peptide_translation | 3002 H2O + 1501 ATP + 1501 GTP + 34 Ala-tRNA(Ala) + 29 Arg-tRNA(Arg) + 57 Asn-tRNA(Asn) + 33 Asp-tRNA(Asp) + 7 Cys-tRNA(Cys) + 34 Gln-tRNA(Gln) + 30 Glu-tRNA(Glu) + 30 Gly-tRNA(Gly) + 21 His-tRNA(His) + 51 Ile-tRNA(Ile) + 85 Leu-tRNA(Leu) + 48 Lys-tRNA(Lys) + 23 Met-tRNA(Met) + 42 Phe-tRNA(Phe) + 39 Pro-tRNA(Pro) + 86 Ser-tRNA(Ser) + 48 Thr-tRNA(Thr) + 8 Trp-tRNA(Trp) + 19 Tyr-tRNA(Tyr) + 26 Val-tRNA(Val) → 3002 H+ + 3002 phosphate + 1501 ADP + 1501 GDP + 34 tRNA(Ala) + 29 tRNA(Arg) + 57 tRNA(Asn) + 33 tRNA(Asp) + 7 tRNA(Cys) + 34 tRNA(Gln) + 30 tRNA(Glu) + 30 tRNA(Gly) + 21 tRNA(His) + 51 tRNA(Ile) + 85 tRNA(Leu) + 48 tRNA(Lys) + 23 tRNA(Met) + 42 tRNA(Phe) + 39 tRNA(Pro) + 86 tRNA(Ser) + 48 tRNA(Thr) + 8 tRNA(Trp) + 19 tRNA(Tyr) + 26 tRNA(Val) + YOR081C_peptide | cytoplasm | - | - | -
r_YOR095C_peptide_translation | 1038 H2O + 519 ATP + 519 GTP + 21 Ala-tRNA(Ala) + 11 Arg-tRNA(Arg) + 12 Asn-tRNA(Asn) + 20 Asp-tRNA(Asp) + 2 Cys-tRNA(Cys) + 9 Gln-tRNA(Gln) + 17 Glu-tRNA(Glu) + 22 Gly-tRNA(Gly) + 5 His-tRNA(His) + 21 Ile-tRNA(Ile) + 21 Leu-tRNA(Leu) + 21 Lys-tRNA(Lys) + 2 Met-tRNA(Met) + 11 Phe-tRNA(Phe) + 10 Pro-tRNA(Pro) + 17 Ser-tRNA(Ser) + 7 Thr-tRNA(Thr) + Trp-tRNA(Trp) + 7 Tyr-tRNA(Tyr) + 22 Val-tRNA(Val) → 1038 H+ + 1038 phosphate + 519 ADP + 519 GDP + 21 tRNA(Ala) + 11 tRNA(Arg) + 12 tRNA(Asn) + 20 tRNA(Asp) + 2 tRNA(Cys) + 9 tRNA(Gln) + 17 tRNA(Glu) + 22 tRNA(Gly) + 5 tRNA(His) + 21 tRNA(Ile) + 21 tRNA(Leu) + 21 tRNA(Lys) + 2 tRNA(Met) + 11 tRNA(Phe) + 10 tRNA(Pro) + 17 tRNA(Ser) + 7 tRNA(Thr) + tRNA(Trp) + 7 tRNA(Tyr) + 22 tRNA(Val) + YOR095C_peptide | cytoplasm | - | - | -
r_YOR099W_peptide_translation | 1578 H2O + 789 ATP + 789 GTP + 24 Ala-tRNA(Ala) + 17 Arg-tRNA(Arg) + 14 Asn-tRNA(Asn) + 28 Asp-tRNA(Asp) + 7 Cys-tRNA(Cys) + 5 Gln-tRNA(Gln) + 25 Glu-tRNA(Glu) + 20 Gly-tRNA(Gly) + 15 His-tRNA(His) + 22 Ile-tRNA(Ile) + 25 Leu-tRNA(Leu) + 30 Lys-tRNA(Lys) + 9 Met-tRNA(Met) + 28 Phe-tRNA(Phe) + 19 Pro-tRNA(Pro) + 31 Ser-tRNA(Ser) + 17 Thr-tRNA(Thr) + 11 Trp-tRNA(Trp) + 27 Tyr-tRNA(Tyr) + 20 Val-tRNA(Val) → 1578 H+ + 1578 phosphate + 789 ADP + 789 GDP + 24 tRNA(Ala) + 17 tRNA(Arg) + 14 tRNA(Asn) + 28 tRNA(Asp) + 7 tRNA(Cys) + 5 tRNA(Gln) + 25 tRNA(Glu) + 20 tRNA(Gly) + 15 tRNA(His) + 22 tRNA(Ile) + 25 tRNA(Leu) + 30 tRNA(Lys) + 9 tRNA(Met) + 28 tRNA(Phe) + 19 tRNA(Pro) + 31 tRNA(Ser) + 17 tRNA(Thr) + 11 tRNA(Trp) + 27 tRNA(Tyr) + 20 tRNA(Val) + YOR099W_peptide | cytoplasm | - | - | -
r_YOR100C_peptide_translation | 1314 H2O + 657 ATP + 657 GTP + 28 Ala-tRNA(Ala) + 10 Arg-tRNA(Arg) + 15 Asn-tRNA(Asn) + 7 Asp-tRNA(Asp) + 3 Cys-tRNA(Cys) + 12 Gln-tRNA(Gln) + 12 Glu-tRNA(Glu) + 34 Gly-tRNA(Gly) + 3 His-tRNA(His) + 21 Ile-tRNA(Ile) + 28 Leu-tRNA(Leu) + 26 Lys-tRNA(Lys) + 8 Met-tRNA(Met) + 18 Phe-tRNA(Phe) + 16 Pro-tRNA(Pro) + 31 Ser-tRNA(Ser) + 24 Thr-tRNA(Thr) + 2 Trp-tRNA(Trp) + 7 Tyr-tRNA(Tyr) + 23 Val-tRNA(Val) → 1314 H+ + 1314 phosphate + 657 ADP + 657 GDP + 28 tRNA(Ala) + 10 tRNA(Arg) + 15 tRNA(Asn) + 7 tRNA(Asp) + 3 tRNA(Cys) + 12 tRNA(Gln) + 12 tRNA(Glu) + 34 tRNA(Gly) + 3 tRNA(His) + 21 tRNA(Ile) + 28 tRNA(Leu) + 26 tRNA(Lys) + 8 tRNA(Met) + 18 tRNA(Phe) + 16 tRNA(Pro) + 31 tRNA(Ser) + 24 tRNA(Thr) + 2 tRNA(Trp) + 7 tRNA(Tyr) + 23 tRNA(Val) + YOR100C_peptide | cytoplasm | - | - | -
r_YOR108W_peptide_translation | 2422 H2O + 1211 ATP + 1211 GTP + 49 Ala-tRNA(Ala) + 30 Arg-tRNA(Arg) + 36 Asn-tRNA(Asn) + 32 Asp-tRNA(Asp) + 8 Cys-tRNA(Cys) + 20 Gln-tRNA(Gln) + 42 Glu-tRNA(Glu) + 35 Gly-tRNA(Gly) + 14 His-tRNA(His) + 39 Ile-tRNA(Ile) + 43 Leu-tRNA(Leu) + 39 Lys-tRNA(Lys) + 13 Met-tRNA(Met) + 22 Phe-tRNA(Phe) + 30 Pro-tRNA(Pro) + 47 Ser-tRNA(Ser) + 33 Thr-tRNA(Thr) + 7 Trp-tRNA(Trp) + 19 Tyr-tRNA(Tyr) + 47 Val-tRNA(Val) → 2422 H+ + 2422 phosphate + 1211 ADP + 1211 GDP + 49 tRNA(Ala) + 30 tRNA(Arg) + 36 tRNA(Asn) + 32 tRNA(Asp) + 8 tRNA(Cys) + 20 tRNA(Gln) + 42 tRNA(Glu) + 35 tRNA(Gly) + 14 tRNA(His) + 39 tRNA(Ile) + 43 tRNA(Leu) + 39 tRNA(Lys) + 13 tRNA(Met) + 22 tRNA(Phe) + 30 tRNA(Pro) + 47 tRNA(Ser) + 33 tRNA(Thr) + 7 tRNA(Trp) + 19 tRNA(Tyr) + 47 tRNA(Val) + YOR108W_peptide | cytoplasm | - | - | -
r_YOR109W_peptide_translation | 4434 H2O + 2217 ATP + 2217 GTP + 60 Ala-tRNA(Ala) + 47 Arg-tRNA(Arg) + 53 Asn-tRNA(Asn) + 66 Asp-tRNA(Asp) + 9 Cys-tRNA(Cys) + 44 Gln-tRNA(Gln) + 67 Glu-tRNA(Glu) + 55 Gly-tRNA(Gly) + 21 His-tRNA(His) + 65 Ile-tRNA(Ile) + 106 Leu-tRNA(Leu) + 83 Lys-tRNA(Lys) + 18 Met-tRNA(Met) + 56 Phe-tRNA(Phe) + 57 Pro-tRNA(Pro) + 121 Ser-tRNA(Ser) + 70 Thr-tRNA(Thr) + 10 Trp-tRNA(Trp) + 42 Tyr-tRNA(Tyr) + 58 Val-tRNA(Val) → 4434 H+ + 4434 phosphate + 2217 ADP + 2217 GDP + 60 tRNA(Ala) + 47 tRNA(Arg) + 53 tRNA(Asn) + 66 tRNA(Asp) + 9 tRNA(Cys) + 44 tRNA(Gln) + 67 tRNA(Glu) + 55 tRNA(Gly) + 21 tRNA(His) + 65 tRNA(Ile) + 106 tRNA(Leu) + 83 tRNA(Lys) + 18 tRNA(Met) + 56 tRNA(Phe) + 57 tRNA(Pro) + 121 tRNA(Ser) + 70 tRNA(Thr) + 10 tRNA(Trp) + 42 tRNA(Tyr) + 58 tRNA(Val) + YOR109W_peptide | cytoplasm | - | - | -
r_YOR120W_peptide_translation | 1254 H2O + 627 ATP + 627 GTP + 20 Ala-tRNA(Ala) + 10 Arg-tRNA(Arg) + 19 Asn-tRNA(Asn) + 18 Asp-tRNA(Asp) + 2 Cys-tRNA(Cys) + 13 Gln-tRNA(Gln) + 19 Glu-tRNA(Glu) + 16 Gly-tRNA(Gly) + 9 His-tRNA(His) + 22 Ile-tRNA(Ile) + 30 Leu-tRNA(Leu) + 28 Lys-tRNA(Lys) + 4 Met-tRNA(Met) + 8 Phe-tRNA(Phe) + 19 Pro-tRNA(Pro) + 18 Ser-tRNA(Ser) + 19 Thr-tRNA(Thr) + 7 Trp-tRNA(Trp) + 8 Tyr-tRNA(Tyr) + 24 Val-tRNA(Val) → 1254 H+ + 1254 phosphate + 627 ADP + 627 GDP + 20 tRNA(Ala) + 10 tRNA(Arg) + 19 tRNA(Asn) + 18 tRNA(Asp) + 2 tRNA(Cys) + 13 tRNA(Gln) + 19 tRNA(Glu) + 16 tRNA(Gly) + 9 tRNA(His) + 22 tRNA(Ile) + 30 tRNA(Leu) + 28 tRNA(Lys) + 4 tRNA(Met) + 8 tRNA(Phe) + 19 tRNA(Pro) + 18 tRNA(Ser) + 19 tRNA(Thr) + 7 tRNA(Trp) + 8 tRNA(Tyr) + 24 tRNA(Val) + YOR120W_peptide | cytoplasm | - | - | -
r_YOR125C_peptide_translation | 938 H2O + 469 ATP + 469 GTP + 24 Ala-tRNA(Ala) + 13 Arg-tRNA(Arg) + 8 Asn-tRNA(Asn) + 10 Asp-tRNA(Asp) + 3 Cys-tRNA(Cys) + 10 Gln-tRNA(Gln) + 15 Glu-tRNA(Glu) + 13 Gly-tRNA(Gly) + 12 His-tRNA(His) + 15 Ile-tRNA(Ile) + 21 Leu-tRNA(Leu) + 13 Lys-tRNA(Lys) + 5 Met-tRNA(Met) + 8 Phe-tRNA(Phe) + 10 Pro-tRNA(Pro) + 15 Ser-tRNA(Ser) + 16 Thr-tRNA(Thr) + 3 Trp-tRNA(Trp) + 7 Tyr-tRNA(Tyr) + 13 Val-tRNA(Val) → 938 H+ + 938 phosphate + 469 ADP + 469 GDP + 24 tRNA(Ala) + 13 tRNA(Arg) + 8 tRNA(Asn) + 10 tRNA(Asp) + 3 tRNA(Cys) + 10 tRNA(Gln) + 15 tRNA(Glu) + 13 tRNA(Gly) + 12 tRNA(His) + 15 tRNA(Ile) + 21 tRNA(Leu) + 13 tRNA(Lys) + 5 tRNA(Met) + 8 tRNA(Phe) + 10 tRNA(Pro) + 15 tRNA(Ser) + 16 tRNA(Thr) + 3 tRNA(Trp) + 7 tRNA(Tyr) + 13 tRNA(Val) + YOR125C_peptide | cytoplasm | - | - | -
r_YOR126C_peptide_translation | 958 H2O + 479 ATP + 479 GTP + 17 Ala-tRNA(Ala) + 9 Arg-tRNA(Arg) + 11 Asn-tRNA(Asn) + 16 Asp-tRNA(Asp) + Cys-tRNA(Cys) + 10 Gln-tRNA(Gln) + 18 Glu-tRNA(Glu) + 16 Gly-tRNA(Gly) + 5 His-tRNA(His) + 18 Ile-tRNA(Ile) + 23 Leu-tRNA(Leu) + 19 Lys-tRNA(Lys) + 8 Met-tRNA(Met) + 14 Phe-tRNA(Phe) + 10 Pro-tRNA(Pro) + 12 Ser-tRNA(Ser) + 8 Thr-tRNA(Thr) + 4 Trp-tRNA(Trp) + 11 Tyr-tRNA(Tyr) + 9 Val-tRNA(Val) → 958 H+ + 958 phosphate + 479 ADP + 479 GDP + 17 tRNA(Ala) + 9 tRNA(Arg) + 11 tRNA(Asn) + 16 tRNA(Asp) + tRNA(Cys) + 10 tRNA(Gln) + 18 tRNA(Glu) + 16 tRNA(Gly) + 5 tRNA(His) + 18 tRNA(Ile) + 23 tRNA(Leu) + 19 tRNA(Lys) + 8 tRNA(Met) + 14 tRNA(Phe) + 10 tRNA(Pro) + 12 tRNA(Ser) + 8 tRNA(Thr) + 4 tRNA(Trp) + 11 tRNA(Tyr) + 9 tRNA(Val) + YOR126C_peptide | cytoplasm | - | - | -
r_YOR128C_peptide_translation | 2290 H2O + 1145 ATP + 1145 GTP + 48 Ala-tRNA(Ala) + 22 Arg-tRNA(Arg) + 27 Asn-tRNA(Asn) + 25 Asp-tRNA(Asp) + 9 Cys-tRNA(Cys) + 15 Gln-tRNA(Gln) + 37 Glu-tRNA(Glu) + 36 Gly-tRNA(Gly) + 14 His-tRNA(His) + 44 Ile-tRNA(Ile) + 56 Leu-tRNA(Leu) + 39 Lys-tRNA(Lys) + 17 Met-tRNA(Met) + 15 Phe-tRNA(Phe) + 32 Pro-tRNA(Pro) + 39 Ser-tRNA(Ser) + 31 Thr-tRNA(Thr) + Trp-tRNA(Trp) + 16 Tyr-tRNA(Tyr) + 49 Val-tRNA(Val) → 2290 H+ + 2290 phosphate + 1145 ADP + 1145 GDP + 48 tRNA(Ala) + 22 tRNA(Arg) + 27 tRNA(Asn) + 25 tRNA(Asp) + 9 tRNA(Cys) + 15 tRNA(Gln) + 37 tRNA(Glu) + 36 tRNA(Gly) + 14 tRNA(His) + 44 tRNA(Ile) + 56 tRNA(Leu) + 39 tRNA(Lys) + 17 tRNA(Met) + 15 tRNA(Phe) + 32 tRNA(Pro) + 39 tRNA(Ser) + 31 tRNA(Thr) + tRNA(Trp) + 16 tRNA(Tyr) + 49 tRNA(Val) + YOR128C_peptide | cytoplasm | - | - | -
r_YOR130C_peptide_translation | 1174 H2O + 587 ATP + 587 GTP + 27 Ala-tRNA(Ala) + 8 Arg-tRNA(Arg) + 10 Asn-tRNA(Asn) + 8 Asp-tRNA(Asp) + 6 Cys-tRNA(Cys) + 11 Gln-tRNA(Gln) + 14 Glu-tRNA(Glu) + 27 Gly-tRNA(Gly) + 4 His-tRNA(His) + 23 Ile-tRNA(Ile) + 28 Leu-tRNA(Leu) + 24 Lys-tRNA(Lys) + 3 Met-tRNA(Met) + 19 Phe-tRNA(Phe) + 9 Pro-tRNA(Pro) + 23 Ser-tRNA(Ser) + 19 Thr-tRNA(Thr) + 4 Trp-tRNA(Trp) + 5 Tyr-tRNA(Tyr) + 21 Val-tRNA(Val) → 1174 H+ + 1174 phosphate + 587 ADP + 587 GDP + 27 tRNA(Ala) + 8 tRNA(Arg) + 10 tRNA(Asn) + 8 tRNA(Asp) + 6 tRNA(Cys) + 11 tRNA(Gln) + 14 tRNA(Glu) + 27 tRNA(Gly) + 4 tRNA(His) + 23 tRNA(Ile) + 28 tRNA(Leu) + 24 tRNA(Lys) + 3 tRNA(Met) + 19 tRNA(Phe) + 9 tRNA(Pro) + 23 tRNA(Ser) + 19 tRNA(Thr) + 4 tRNA(Trp) + 5 tRNA(Tyr) + 21 tRNA(Val) + YOR130C_peptide | cytoplasm | - | - | -
r_YOR136W_peptide_translation | 1482 H2O + 741 ATP + 741 GTP + 29 Ala-tRNA(Ala) + 18 Arg-tRNA(Arg) + 21 Asn-tRNA(Asn) + 15 Asp-tRNA(Asp) + 3 Cys-tRNA(Cys) + 7 Gln-tRNA(Gln) + 19 Glu-tRNA(Glu) + 28 Gly-tRNA(Gly) + 7 His-tRNA(His) + 29 Ile-tRNA(Ile) + 34 Leu-tRNA(Leu) + 20 Lys-tRNA(Lys) + 5 Met-tRNA(Met) + 13 Phe-tRNA(Phe) + 20 Pro-tRNA(Pro) + 33 Ser-tRNA(Ser) + 30 Thr-tRNA(Thr) + Trp-tRNA(Trp) + 9 Tyr-tRNA(Tyr) + 29 Val-tRNA(Val) → 1482 H+ + 1482 phosphate + 741 ADP + 741 GDP + 29 tRNA(Ala) + 18 tRNA(Arg) + 21 tRNA(Asn) + 15 tRNA(Asp) + 3 tRNA(Cys) + 7 tRNA(Gln) + 19 tRNA(Glu) + 28 tRNA(Gly) + 7 tRNA(His) + 29 tRNA(Ile) + 34 tRNA(Leu) + 20 tRNA(Lys) + 5 tRNA(Met) + 13 tRNA(Phe) + 20 tRNA(Pro) + 33 tRNA(Ser) + 30 tRNA(Thr) + tRNA(Trp) + 9 tRNA(Tyr) + 29 tRNA(Val) + YOR136W_peptide | cytoplasm | - | - | -
r_YOR142W_peptide_translation | 1322 H2O + 661 ATP + 661 GTP + 32 Ala-tRNA(Ala) + 9 Arg-tRNA(Arg) + 6 Asn-tRNA(Asn) + 13 Asp-tRNA(Asp) + 3 Cys-tRNA(Cys) + 18 Gln-tRNA(Gln) + 19 Glu-tRNA(Glu) + 35 Gly-tRNA(Gly) + 6 His-tRNA(His) + 30 Ile-tRNA(Ile) + 22 Leu-tRNA(Leu) + 26 Lys-tRNA(Lys) + 9 Met-tRNA(Met) + 15 Phe-tRNA(Phe) + 18 Pro-tRNA(Pro) + 19 Ser-tRNA(Ser) + 24 Thr-tRNA(Thr) + 6 Tyr-tRNA(Tyr) + 20 Val-tRNA(Val) → 1322 H+ + 1322 phosphate + 661 ADP + 661 GDP + 32 tRNA(Ala) + 9 tRNA(Arg) + 6 tRNA(Asn) + 13 tRNA(Asp) + 3 tRNA(Cys) + 18 tRNA(Gln) + 19 tRNA(Glu) + 35 tRNA(Gly) + 6 tRNA(His) + 30 tRNA(Ile) + 22 tRNA(Leu) + 26 tRNA(Lys) + 9 tRNA(Met) + 15 tRNA(Phe) + 18 tRNA(Pro) + 19 tRNA(Ser) + 24 tRNA(Thr) + 6 tRNA(Tyr) + 20 tRNA(Val) + YOR142W_peptide | cytoplasm | - | - | -
r_YOR143C_peptide_translation | 1282 H2O + 641 ATP + 641 GTP + 6 Ala-tRNA(Ala) + 12 Arg-tRNA(Arg) + 24 Asn-tRNA(Asn) + 23 Asp-tRNA(Asp) + 8 Cys-tRNA(Cys) + 7 Gln-tRNA(Gln) + 18 Glu-tRNA(Glu) + 16 Gly-tRNA(Gly) + 6 His-tRNA(His) + 32 Ile-tRNA(Ile) + 38 Leu-tRNA(Leu) + 25 Lys-tRNA(Lys) + 5 Met-tRNA(Met) + 13 Phe-tRNA(Phe) + 11 Pro-tRNA(Pro) + 20 Ser-tRNA(Ser) + 24 Thr-tRNA(Thr) + 3 Trp-tRNA(Trp) + 14 Tyr-tRNA(Tyr) + 15 Val-tRNA(Val) → 1282 H+ + 1282 phosphate + 641 ADP + 641 GDP + 6 tRNA(Ala) + 12 tRNA(Arg) + 24 tRNA(Asn) + 23 tRNA(Asp) + 8 tRNA(Cys) + 7 tRNA(Gln) + 18 tRNA(Glu) + 16 tRNA(Gly) + 6 tRNA(His) + 32 tRNA(Ile) + 38 tRNA(Leu) + 25 tRNA(Lys) + 5 tRNA(Met) + 13 tRNA(Phe) + 11 tRNA(Pro) + 20 tRNA(Ser) + 24 tRNA(Thr) + 3 tRNA(Trp) + 14 tRNA(Tyr) + 15 tRNA(Val) + YOR143C_peptide | cytoplasm | - | - | -
r_YOR149C_peptide_translation | 2070 H2O + 1035 ATP + 1035 GTP + 13 Ala-tRNA(Ala) + 16 Arg-tRNA(Arg) + 30 Asn-tRNA(Asn) + 16 Asp-tRNA(Asp) + 6 Cys-tRNA(Cys) + 17 Gln-tRNA(Gln) + 16 Glu-tRNA(Glu) + 24 Gly-tRNA(Gly) + 16 His-tRNA(His) + 42 Ile-tRNA(Ile) + 82 Leu-tRNA(Leu) + 26 Lys-tRNA(Lys) + 16 Met-tRNA(Met) + 39 Phe-tRNA(Phe) + 24 Pro-tRNA(Pro) + 36 Ser-tRNA(Ser) + 34 Thr-tRNA(Thr) + 11 Trp-tRNA(Trp) + 23 Tyr-tRNA(Tyr) + 30 Val-tRNA(Val) → 2070 H+ + 2070 phosphate + 1035 ADP + 1035 GDP + 13 tRNA(Ala) + 16 tRNA(Arg) + 30 tRNA(Asn) + 16 tRNA(Asp) + 6 tRNA(Cys) + 17 tRNA(Gln) + 16 tRNA(Glu) + 24 tRNA(Gly) + 16 tRNA(His) + 42 tRNA(Ile) + 82 tRNA(Leu) + 26 tRNA(Lys) + 16 tRNA(Met) + 39 tRNA(Phe) + 24 tRNA(Pro) + 36 tRNA(Ser) + 34 tRNA(Thr) + 11 tRNA(Trp) + 23 tRNA(Tyr) + 30 tRNA(Val) + YOR149C_peptide | cytoplasm | - | - | -
r_YOR155C_peptide_translation | 1806 H2O + 903 ATP + 903 GTP + 24 Ala-tRNA(Ala) + 31 Arg-tRNA(Arg) + 19 Asn-tRNA(Asn) + 33 Asp-tRNA(Asp) + 4 Cys-tRNA(Cys) + 21 Gln-tRNA(Gln) + 34 Glu-tRNA(Glu) + 28 Gly-tRNA(Gly) + 10 His-tRNA(His) + 29 Ile-tRNA(Ile) + 49 Leu-tRNA(Leu) + 21 Lys-tRNA(Lys) + 6 Met-tRNA(Met) + 21 Phe-tRNA(Phe) + 18 Pro-tRNA(Pro) + 34 Ser-tRNA(Ser) + 20 Thr-tRNA(Thr) + 6 Trp-tRNA(Trp) + 15 Tyr-tRNA(Tyr) + 28 Val-tRNA(Val) → 1806 H+ + 1806 phosphate + 903 ADP + 903 GDP + 24 tRNA(Ala) + 31 tRNA(Arg) + 19 tRNA(Asn) + 33 tRNA(Asp) + 4 tRNA(Cys) + 21 tRNA(Gln) + 34 tRNA(Glu) + 28 tRNA(Gly) + 10 tRNA(His) + 29 tRNA(Ile) + 49 tRNA(Leu) + 21 tRNA(Lys) + 6 tRNA(Met) + 21 tRNA(Phe) + 18 tRNA(Pro) + 34 tRNA(Ser) + 20 tRNA(Thr) + 6 tRNA(Trp) + 15 tRNA(Tyr) + 28 tRNA(Val) + YOR155C_peptide | cytoplasm | - | - | -
r_YOR161C_peptide_translation | 2162 H2O + 1081 ATP + 1081 GTP + 47 Ala-tRNA(Ala) + 21 Arg-tRNA(Arg) + 27 Asn-tRNA(Asn) + 19 Asp-tRNA(Asp) + 12 Cys-tRNA(Cys) + 15 Gln-tRNA(Gln) + 12 Glu-tRNA(Glu) + 39 Gly-tRNA(Gly) + 10 His-tRNA(His) + 41 Ile-tRNA(Ile) + 46 Leu-tRNA(Leu) + 16 Lys-tRNA(Lys) + 18 Met-tRNA(Met) + 43 Phe-tRNA(Phe) + 25 Pro-tRNA(Pro) + 45 Ser-tRNA(Ser) + 25 Thr-tRNA(Thr) + 11 Trp-tRNA(Trp) + 30 Tyr-tRNA(Tyr) + 38 Val-tRNA(Val) → 2162 H+ + 2162 phosphate + 1081 ADP + 1081 GDP + 47 tRNA(Ala) + 21 tRNA(Arg) + 27 tRNA(Asn) + 19 tRNA(Asp) + 12 tRNA(Cys) + 15 tRNA(Gln) + 12 tRNA(Glu) + 39 tRNA(Gly) + 10 tRNA(His) + 41 tRNA(Ile) + 46 tRNA(Leu) + 16 tRNA(Lys) + 18 tRNA(Met) + 43 tRNA(Phe) + 25 tRNA(Pro) + 45 tRNA(Ser) + 25 tRNA(Thr) + 11 tRNA(Trp) + 30 tRNA(Tyr) + 38 tRNA(Val) + YOR161C_peptide | cytoplasm | - | - | -
r_YOR163W_peptide_translation | 758 H2O + 379 ATP + 379 GTP + 13 Ala-tRNA(Ala) + 13 Arg-tRNA(Arg) + 9 Asn-tRNA(Asn) + 11 Asp-tRNA(Asp) + 4 Cys-tRNA(Cys) + 5 Gln-tRNA(Gln) + 20 Glu-tRNA(Glu) + 10 Gly-tRNA(Gly) + 6 His-tRNA(His) + 10 Ile-tRNA(Ile) + 12 Leu-tRNA(Leu) + 20 Lys-tRNA(Lys) + 4 Met-tRNA(Met) + 4 Phe-tRNA(Phe) + 11 Pro-tRNA(Pro) + 8 Ser-tRNA(Ser) + 11 Thr-tRNA(Thr) + 3 Trp-tRNA(Trp) + 5 Tyr-tRNA(Tyr) + 10 Val-tRNA(Val) → 758 H+ + 758 phosphate + 379 ADP + 379 GDP + 13 tRNA(Ala) + 13 tRNA(Arg) + 9 tRNA(Asn) + 11 tRNA(Asp) + 4 tRNA(Cys) + 5 tRNA(Gln) + 20 tRNA(Glu) + 10 tRNA(Gly) + 6 tRNA(His) + 10 tRNA(Ile) + 12 tRNA(Leu) + 20 tRNA(Lys) + 4 tRNA(Met) + 4 tRNA(Phe) + 11 tRNA(Pro) + 8 tRNA(Ser) + 11 tRNA(Thr) + 3 tRNA(Trp) + 5 tRNA(Tyr) + 10 tRNA(Val) + YOR163W_peptide | cytoplasm | - | - | -
r_YOR168W_peptide_translation | 3242 H2O + 1621 ATP + 1621 GTP + 30 Ala-tRNA(Ala) + 45 Arg-tRNA(Arg) + 43 Asn-tRNA(Asn) + 47 Asp-tRNA(Asp) + 8 Cys-tRNA(Cys) + 22 Gln-tRNA(Gln) + 69 Glu-tRNA(Glu) + 44 Gly-tRNA(Gly) + 16 His-tRNA(His) + 42 Ile-tRNA(Ile) + 58 Leu-tRNA(Leu) + 78 Lys-tRNA(Lys) + 16 Met-tRNA(Met) + 36 Phe-tRNA(Phe) + 42 Pro-tRNA(Pro) + 58 Ser-tRNA(Ser) + 48 Thr-tRNA(Thr) + 10 Trp-tRNA(Trp) + 35 Tyr-tRNA(Tyr) + 63 Val-tRNA(Val) → 3242 H+ + 3242 phosphate + 1621 ADP + 1621 GDP + 30 tRNA(Ala) + 45 tRNA(Arg) + 43 tRNA(Asn) + 47 tRNA(Asp) + 8 tRNA(Cys) + 22 tRNA(Gln) + 69 tRNA(Glu) + 44 tRNA(Gly) + 16 tRNA(His) + 42 tRNA(Ile) + 58 tRNA(Leu) + 78 tRNA(Lys) + 16 tRNA(Met) + 36 tRNA(Phe) + 42 tRNA(Pro) + 58 tRNA(Ser) + 48 tRNA(Thr) + 10 tRNA(Trp) + 35 tRNA(Tyr) + 63 tRNA(Val) + YOR168W_peptide | cytoplasm | - | - | -
r_YOR171C_peptide_translation | 2502 H2O + 1251 ATP + 1251 GTP + 28 Ala-tRNA(Ala) + 21 Arg-tRNA(Arg) + 43 Asn-tRNA(Asn) + 42 Asp-tRNA(Asp) + 12 Cys-tRNA(Cys) + 15 Gln-tRNA(Gln) + 38 Glu-tRNA(Glu) + 33 Gly-tRNA(Gly) + 12 His-tRNA(His) + 44 Ile-tRNA(Ile) + 61 Leu-tRNA(Leu) + 52 Lys-tRNA(Lys) + 14 Met-tRNA(Met) + 24 Phe-tRNA(Phe) + 37 Pro-tRNA(Pro) + 60 Ser-tRNA(Ser) + 34 Thr-tRNA(Thr) + 5 Trp-tRNA(Trp) + 17 Tyr-tRNA(Tyr) + 33 Val-tRNA(Val) → 2502 H+ + 2502 phosphate + 1251 ADP + 1251 GDP + 28 tRNA(Ala) + 21 tRNA(Arg) + 43 tRNA(Asn) + 42 tRNA(Asp) + 12 tRNA(Cys) + 15 tRNA(Gln) + 38 tRNA(Glu) + 33 tRNA(Gly) + 12 tRNA(His) + 44 tRNA(Ile) + 61 tRNA(Leu) + 52 tRNA(Lys) + 14 tRNA(Met) + 24 tRNA(Phe) + 37 tRNA(Pro) + 60 tRNA(Ser) + 34 tRNA(Thr) + 5 tRNA(Trp) + 17 tRNA(Tyr) + 33 tRNA(Val) + YOR171C_peptide | cytoplasm | - | - | -
r_YOR175C_peptide_translation | 2482 H2O + 1241 ATP + 1241 GTP + 31 Ala-tRNA(Ala) + 33 Arg-tRNA(Arg) + 23 Asn-tRNA(Asn) + 23 Asp-tRNA(Asp) + 9 Cys-tRNA(Cys) + 15 Gln-tRNA(Gln) + 35 Glu-tRNA(Glu) + 38 Gly-tRNA(Gly) + 14 His-tRNA(His) + 42 Ile-tRNA(Ile) + 58 Leu-tRNA(Leu) + 54 Lys-tRNA(Lys) + 20 Met-tRNA(Met) + 50 Phe-tRNA(Phe) + 27 Pro-tRNA(Pro) + 44 Ser-tRNA(Ser) + 34 Thr-tRNA(Thr) + 14 Trp-tRNA(Trp) + 31 Tyr-tRNA(Tyr) + 25 Val-tRNA(Val) → 2482 H+ + 2482 phosphate + 1241 ADP + 1241 GDP + 31 tRNA(Ala) + 33 tRNA(Arg) + 23 tRNA(Asn) + 23 tRNA(Asp) + 9 tRNA(Cys) + 15 tRNA(Gln) + 35 tRNA(Glu) + 38 tRNA(Gly) + 14 tRNA(His) + 42 tRNA(Ile) + 58 tRNA(Leu) + 54 tRNA(Lys) + 20 tRNA(Met) + 50 tRNA(Phe) + 27 tRNA(Pro) + 44 tRNA(Ser) + 34 tRNA(Thr) + 14 tRNA(Trp) + 31 tRNA(Tyr) + 25 tRNA(Val) + YOR175C_peptide | cytoplasm | - | - | -
r_YOR176W_peptide_translation | 1578 H2O + 789 ATP + 789 GTP + 25 Ala-tRNA(Ala) + 16 Arg-tRNA(Arg) + 16 Asn-tRNA(Asn) + 18 Asp-tRNA(Asp) + 3 Cys-tRNA(Cys) + 21 Gln-tRNA(Gln) + 23 Glu-tRNA(Glu) + 21 Gly-tRNA(Gly) + 7 His-tRNA(His) + 25 Ile-tRNA(Ile) + 33 Leu-tRNA(Leu) + 33 Lys-tRNA(Lys) + 10 Met-tRNA(Met) + 20 Phe-tRNA(Phe) + 22 Pro-tRNA(Pro) + 32 Ser-tRNA(Ser) + 25 Thr-tRNA(Thr) + 6 Trp-tRNA(Trp) + 16 Tyr-tRNA(Tyr) + 22 Val-tRNA(Val) → 1578 H+ + 1578 phosphate + 789 ADP + 789 GDP + 25 tRNA(Ala) + 16 tRNA(Arg) + 16 tRNA(Asn) + 18 tRNA(Asp) + 3 tRNA(Cys) + 21 tRNA(Gln) + 23 tRNA(Glu) + 21 tRNA(Gly) + 7 tRNA(His) + 25 tRNA(Ile) + 33 tRNA(Leu) + 33 tRNA(Lys) + 10 tRNA(Met) + 20 tRNA(Phe) + 22 tRNA(Pro) + 32 tRNA(Ser) + 25 tRNA(Thr) + 6 tRNA(Trp) + 16 tRNA(Tyr) + 22 tRNA(Val) + YOR176W_peptide | cytoplasm | - | - | -
r_YOR180C_peptide_translation | 1090 H2O + 545 ATP + 545 GTP + 15 Ala-tRNA(Ala) + 4 Arg-tRNA(Arg) + 18 Asn-tRNA(Asn) + 9 Asp-tRNA(Asp) + 4 Cys-tRNA(Cys) + 10 Gln-tRNA(Gln) + 14 Glu-tRNA(Glu) + 16 Gly-tRNA(Gly) + 7 His-tRNA(His) + 18 Ile-tRNA(Ile) + 33 Leu-tRNA(Leu) + 23 Lys-tRNA(Lys) + 6 Met-tRNA(Met) + 19 Phe-tRNA(Phe) + 9 Pro-tRNA(Pro) + 25 Ser-tRNA(Ser) + 14 Thr-tRNA(Thr) + Trp-tRNA(Trp) + 6 Tyr-tRNA(Tyr) + 21 Val-tRNA(Val) → 1090 H+ + 1090 phosphate + 545 ADP + 545 GDP + 15 tRNA(Ala) + 4 tRNA(Arg) + 18 tRNA(Asn) + 9 tRNA(Asp) + 4 tRNA(Cys) + 10 tRNA(Gln) + 14 tRNA(Glu) + 16 tRNA(Gly) + 7 tRNA(His) + 18 tRNA(Ile) + 33 tRNA(Leu) + 23 tRNA(Lys) + 6 tRNA(Met) + 19 tRNA(Phe) + 9 tRNA(Pro) + 25 tRNA(Ser) + 14 tRNA(Thr) + tRNA(Trp) + 6 tRNA(Tyr) + 21 tRNA(Val) + YOR180C_peptide | cytoplasm | - | - | -
r_YOR184W_peptide_translation | 1586 H2O + 793 ATP + 793 GTP + 35 Ala-tRNA(Ala) + 8 Arg-tRNA(Arg) + 22 Asn-tRNA(Asn) + 22 Asp-tRNA(Asp) + 3 Cys-tRNA(Cys) + 13 Gln-tRNA(Gln) + 27 Glu-tRNA(Glu) + 30 Gly-tRNA(Gly) + 12 His-tRNA(His) + 29 Ile-tRNA(Ile) + 35 Leu-tRNA(Leu) + 35 Lys-tRNA(Lys) + 6 Met-tRNA(Met) + 17 Phe-tRNA(Phe) + 17 Pro-tRNA(Pro) + 24 Ser-tRNA(Ser) + 16 Thr-tRNA(Thr) + 3 Trp-tRNA(Trp) + 13 Tyr-tRNA(Tyr) + 29 Val-tRNA(Val) → 1586 H+ + 1586 phosphate + 793 ADP + 793 GDP + 35 tRNA(Ala) + 8 tRNA(Arg) + 22 tRNA(Asn) + 22 tRNA(Asp) + 3 tRNA(Cys) + 13 tRNA(Gln) + 27 tRNA(Glu) + 30 tRNA(Gly) + 12 tRNA(His) + 29 tRNA(Ile) + 35 tRNA(Leu) + 35 tRNA(Lys) + 6 tRNA(Met) + 17 tRNA(Phe) + 17 tRNA(Pro) + 24 tRNA(Ser) + 16 tRNA(Thr) + 3 tRNA(Trp) + 13 tRNA(Tyr) + 29 tRNA(Val) + YOR184W_peptide | cytoplasm | - | - | -
r_YOR190W_peptide_translation | 1786 H2O + 893 ATP + 893 GTP + 25 Ala-tRNA(Ala) + 16 Arg-tRNA(Arg) + 32 Asn-tRNA(Asn) + 28 Asp-tRNA(Asp) + 7 Cys-tRNA(Cys) + 15 Gln-tRNA(Gln) + 32 Glu-tRNA(Glu) + 25 Gly-tRNA(Gly) + 13 His-tRNA(His) + 33 Ile-tRNA(Ile) + 39 Leu-tRNA(Leu) + 31 Lys-tRNA(Lys) + 7 Met-tRNA(Met) + 20 Phe-tRNA(Phe) + 15 Pro-tRNA(Pro) + 24 Ser-tRNA(Ser) + 24 Thr-tRNA(Thr) + 14 Trp-tRNA(Trp) + 26 Tyr-tRNA(Tyr) + 20 Val-tRNA(Val) → 1786 H+ + 1786 phosphate + 893 ADP + 893 GDP + 25 tRNA(Ala) + 16 tRNA(Arg) + 32 tRNA(Asn) + 28 tRNA(Asp) + 7 tRNA(Cys) + 15 tRNA(Gln) + 32 tRNA(Glu) + 25 tRNA(Gly) + 13 tRNA(His) + 33 tRNA(Ile) + 39 tRNA(Leu) + 31 tRNA(Lys) + 7 tRNA(Met) + 20 tRNA(Phe) + 15 tRNA(Pro) + 24 tRNA(Ser) + 24 tRNA(Thr) + 14 tRNA(Trp) + 26 tRNA(Tyr) + 20 tRNA(Val) + YOR190W_peptide | cytoplasm | - | - | -